Path2Models BMID000000142177: Valine, leucine and isoleucine biosynthesis
Organism: Listeria monocytogenes SLCC2378
24 reactions and 11 genes.
The model assigns no subsystems; reactions are grouped by the KEGG pathway of their KEGG reaction, so a group may be only a fragment of its pathway. Arrows are two-way because the pipeline did not curate directions.

1. R03898, EC 4.2.1.35
   H2O + citraconate(2-) <-> D-erythro-3-methylmalate(2-)  (intracellular)
   Genes: LMOSLCC2378_2005 or LMOSLCC2378_2006
   KEGG R03898

2. (2R,3S)-3-methylmalate:NAD+ oxidoreductase, EC 1.1.1.85, 1.1.1.n5
   NADH(2-) + CO(2) + 2-oxobutanoate <-> D-erythro-3-methylmalate(2-) + NAD(+)  (intracellular)
   Genes: LMOSLCC2378_2004
   KEGG R00994

3. 3-Isopropylmalate:NAD+ oxidoreductase, EC 1.1.1.85
   H(+) + NADH(2-) + (2S)-2-isopropyl-3-oxosuccinate(2-) <-> NAD(+) + (2R,3S)-3-isopropylmalate(2-)  (intracellular)
   Genes: LMOSLCC2378_2004
   KEGG R04426

4. 3-Isopropylmalate hydro-lyase, EC 4.2.1.33
   (2R,3S)-3-isopropylmalate(2-) <-> 2-isopropylmaleate(2-) + H2O  (intracellular)
   Genes: LMOSLCC2378_2005 or LMOSLCC2378_2006
   KEGG R04001

5. 2-Isopropylmalate hydro-lyase, EC 4.2.1.33
   (2S)-2-isopropylmalate(2-) <-> 2-isopropylmaleate(2-) + H2O  (intracellular)
   Genes: LMOSLCC2378_2005 or LMOSLCC2378_2006
   KEGG R03968

6. L-leucine:NAD+ oxidoreductase (deaminating), EC 1.4.1.9
   H(+) + NADH(2-) + NH4(+) + 4-methyl-2-oxopentanoate <-> L-leucine zwitterion + H2O + NAD(+)  (intracellular)
   Genes: LMOSLCC2378_0996
   KEGG R01088

7. L-Leucine:2-oxoglutarate aminotransferase, EC 2.6.1.42, 2.6.1.6, 2.6.1.67
   4-methyl-2-oxopentanoate + L-glutamate <-> L-leucine zwitterion + 2-oxoglutarate  (intracellular)
   Genes: LMOSLCC2378_0996
   KEGG R01090

8. L-Valine:2-oxoglutarate aminotransferase, EC 2.6.1.42, 2.6.1.6
   3-methyl-2-oxobutanoate + L-glutamate <-> L-valine zwitterion + 2-oxoglutarate  (intracellular)
   Genes: LMOSLCC2378_0996
   KEGG R01214

9. L-Isoleucine:2-oxoglutarate aminotransferase, EC 2.6.1.42, 2.6.1.67
   2-oxoglutarate + L-isoleucine zwitterion <-> (S)-3-methyl-2-oxovalerate + L-glutamate  (intracellular)
   Genes: LMOSLCC2378_0996
   KEGG R02199

10. (R)-2,3-Dihydroxy-3-methylpentanoate hydro-lyase, EC 4.2.1.9
   H2O + (S)-3-methyl-2-oxovalerate <-> (2R,3R)-2,3-dihydroxy-3-methylpentanoate  (intracellular)
   Genes: LMOSLCC2378_1999
   KEGG R05070

11. (R)-2,3-Dihydroxy-3-methylpentanoate:NADP+ oxidoreductase (isomerizing), EC 1.1.1.86
   H(+) + (R)-3-hydroxy-3-methyl-2-oxopentanoate + NADPH <-> (2R,3R)-2,3-dihydroxy-3-methylpentanoate + NADP(+)  (intracellular)
   Genes: LMOSLCC2378_2002
   KEGG R05068

12. (R)-2,3-Dihydroxy-3-methylbutanoate:NADP+ oxidoreductase (isomerizing), EC 1.1.1.86
   H(+) + 3-hydroxy-3-methyl-2-oxobutanoate + NADPH <-> NADP(+) + 2,3-dihydroxy-3-methylbutanoate  (intracellular)
   Genes: LMOSLCC2378_2002
   KEGG R04440

13. 2,3-Dihydroxy-3-methylbutanoate hydro-lyase, EC 4.2.1.9
   2,3-dihydroxy-3-methylbutanoate <-> H2O + 3-methyl-2-oxobutanoate  (intracellular)
   Genes: LMOSLCC2378_1999
   KEGG R01209, R04441

14. acetyl-CoA:3-methyl-2-oxobutanoate C-acetyltransferase (thioester-hydrolysing, carboxymethyl-forming), EC 2.3.3.13, 4.1.3.12
   H2O + acetyl-CoA(4-) + 3-methyl-2-oxobutanoate <-> H(+) + CoA + (2S)-2-isopropylmalate(2-)  (intracellular)
   Genes: LMOSLCC2378_2003
   KEGG R01213

15. L-Valine:pyruvate aminotransferase, EC 2.6.1.66
   3-methyl-2-oxobutanoate + L-alanine zwitterion <-> L-valine zwitterion + pyruvate  (intracellular)
   Genes: LMOSLCC2378_0996
   KEGG R01215

16. pyruvate:2-oxobutanoate acetaldehydetransferase (decarboxylating), EC 2.2.1.6, 4.1.3.18
   H(+) + 2-oxobutanoate + pyruvate <-> (S)-2-hydroxy-2-ethyl-3-oxobutanoate + CO(2)  (intracellular)
   Genes: LMOSLCC2378_2000 or LMOSLCC2378_2001 or LMOSLCC2378_2022
   KEGG R08648

17. (S)-2-Aceto-2-hydroxybutanoate:NADP+ oxidoreductase (isomerizing), EC 1.1.1.86, 5.4.99.3
   (S)-2-hydroxy-2-ethyl-3-oxobutanoate <-> (R)-3-hydroxy-3-methyl-2-oxopentanoate  (intracellular)
   Genes: LMOSLCC2378_2002
   KEGG R05069

18. pyruvate:pyruvate acetaldehydetransferase (decarboxylating), EC 2.2.1.6, 4.1.3.18
   H(+) + 2 pyruvate <-> CO(2) + 2-acetyllactate  (intracellular)
   Genes: LMOSLCC2378_2000 or LMOSLCC2378_2001 or LMOSLCC2378_2022
   KEGG R00006, R00226

19. 2-Acetolactate methylmutase, EC 1.1.1.86, 5.4.99.3
   3-hydroxy-3-methyl-2-oxobutanoate <-> 2-acetyllactate  (intracellular)
   Genes: LMOSLCC2378_2002
   KEGG R03052, R05071

20. R01652, EC 1.1.1.85
   H(+) + (2S)-2-isopropyl-3-oxosuccinate(2-) <-> CO(2) + 4-methyl-2-oxopentanoate  (intracellular)
   Genes: LMOSLCC2378_2004
   KEGG R01652

21. L-Valine:NAD+ oxidoreductase(deaminating), EC 1.4.1.23, 1.4.1.9
   H(+) + NADH(2-) + NH4(+) + 3-methyl-2-oxobutanoate <-> L-valine zwitterion + H2O + NAD(+)  (intracellular)
   Genes: LMOSLCC2378_0996
   KEGG R01434

22. L-Isoleucine:NAD+ oxidoreductase(deaminating), EC 1.4.1.9
   H2O + L-isoleucine zwitterion + NAD(+) <-> H(+) + NADH(2-) + NH4(+) + (S)-3-methyl-2-oxovalerate  (intracellular)
   Genes: LMOSLCC2378_0996
   KEGG R02196

23. L-threonine ammonia-lyase (2-oxobutanoate-forming), EC 4.3.1.19
   NH4(+) + 2-oxobutanoate <-> L-threonine zwitterion  (intracellular)
   Genes: LMOSLCC2378_2007
   KEGG R00996

24. (R)-2-Methylmalate hydro-lyase, EC 4.2.1.35
   H2O + citraconate(2-) <-> D-citramalate(2-)  (intracellular)
   Genes: LMOSLCC2378_2005 or LMOSLCC2378_2006
   KEGG R03896